A KEGG organism pathway
Organism: Clostridium perfringens SM101 (Prokaryotes > Bacteria > Clostridia > Clostridium)
Derived from the reference map by orthology, which does not show that the pathway is active here.

Reactions:
Hexanoyl-CoA => trans-Hex-2-enoyl-CoA. Hexanoyl-CoA + FAD <=> trans-Hex-2-enoyl-CoA + FADH2 (R04751, EC 1.3.8.1). Catalysed by butyryl-CoA dehydrogenase: bcd (CPR_2286).
3-Oxohexanoyl-CoA <=> Butanoyl-CoA + Acetyl-CoA. Acetyl-CoA + Butanoyl-CoA <=> CoA + 3-Oxohexanoyl-CoA (R01177, EC 2.3.1.9). Catalysed by acetyl-CoA C-acetyltransferase: CPR_2170.
Butanoyl-CoA => Crotonoyl-CoA. Butanoyl-CoA + FAD <=> FADH2 + Crotonoyl-CoA (R01175, EC 1.3.8.1). Catalysed by butyryl-CoA dehydrogenase: bcd.
Acetoacetyl-CoA <=> Acetyl-CoA. 2 Acetyl-CoA <=> CoA + Acetoacetyl-CoA (R00238, EC 2.3.1.9). Catalysed by acetyl-CoA C-acetyltransferase: CPR_2170.
Primary alcohol <=> Aldehyde. Primary alcohol + NAD+ <=> Aldehyde + NADH + H+ (R00623, EC 1.1.1.1). Catalysed by acetaldehyde dehydrogenase / alcohol dehydrogenase: adhE (CPR_2540); alcohol dehydrogenase: CPR_0442.
Aldehyde <=> Fatty acid. Aldehyde + NAD+ + H2O <=> Fatty acid + NADH + H+ (R00631, EC 1.2.1.3). Catalysed by aldehyde dehydrogenase (NAD+): CPR_2296.

Name of this pathway: Fatty acid degradation - Clostridium perfringens SM101
KEGG pathway cpr00071
Class: Metabolism > Lipid metabolism
